Model Exported from COBRA Toolbox (emilpaulitz/PCM): MetaCyc:glyoxylate cycle
Organism: Arabidopsis thaliana
3 reactions and 4 genes.

- Nicotinamide adenine dinucleotide + Malate <-> Nicotinamide adenine dinucleotide - reduced + Oxaloacetate + H+, proton in the chloroplast. (S)-malate:NAD+ oxidoreductase (EC 1.1.1.37), encoded by LOC112294408 or lcl_NC_037269.1_prot_XP_024400532.1_458.
- H2O, water + [FA0705] CoA 2:0 [Acetyl coenzyme A] + Oxaloacetate -> Coenzyme A + H+, proton + Citrate in the chloroplast. acetyl-CoA:oxaloacetate C-acetyltransferase (thioester-hydrolysing) (EC 2.3.3.1, 2.3.3.3, 2.3.3.5, 2.3.3.16), no gene assigned.
- Citrate <-> H2O, water + cis-Aconitate in the chloroplast. citrate hydro-lyase (cis-aconitate-forming) (EC 4.2.1.3), encoded by LOC112292378 or LOC112292402.